Cardiolipin Biosynthesis CL(22:5(4Z,7Z,10Z,13Z,16Z)/22:5(7Z,10Z,13Z,16Z,19Z)/22:6(4Z,7Z,10Z,13Z,16Z,19Z)/18:2(9Z,12Z)) (SMP0072432, PW073448)

Organism: Mus musculus
Category: Metabolic

Summary:
Cardiolipin (CL) is an important component of the inner mitochondrial membrane where it constitutes about 20% of the total lipid composition. It is essential for the optimal function of numerous enzymes that are involved in mitochondrial energy metabolism (Wikipedia). Cardiolipin biosynthesis occurs mainly in the mitochondria, but there also exists an alternative synthesis route for CDP-diacylglycerol that takes place in the endoplasmic reticulum. This second route may supplement this pathway. All membrane-localized enzymes are coloured dark green in the image. First, dihydroxyacetone phosphate (or glycerone phosphate) from glycolysis is used by the cytosolic enzyme glycerol-3-phosphate dehydrogenase [NAD(+)] to synthesize sn-glycerol 3-phosphate. Second, the mitochondrial outer membrane enzyme glycerol-3-phosphate acyltransferase esterifies an acyl-group to the sn-1 position of sn-glycerol 3-phosphate to form 1-acyl-sn-glycerol 3-phosphate (lysophosphatidic acid or LPA). Third, the enzyme 1-acyl-sn-glycerol-3-phosphate acyltransferase converts LPA into phosphatidic acid (PA or 1,2-diacyl-sn-glycerol 3-phosphate) by esterifying an acyl-group to the sn-2 position of the glycerol backbone. PA is then transferred to the inner mitochondrial membrane to continue cardiolipin synthesis. Fourth, magnesium-dependent phosphatidate cytidylyltransferase catalyzes the conversion of PA into CDP-diacylglycerol. Fifth, CDP-diacylglycerol--glycerol-3-phosphate 3-phosphatidyltransferase synthesizes phosphatidylglycerophosphate (PGP). Sixth, phosphatidylglycerophosphatase and protein-tyrosine phosphatase dephosphorylates PGP to form phosphatidylglycerol (PG). Last, cardiolipin synthase catalyzes the synthesis of cardiolipin by transferring a phosphatidyl group from a second CDP-diacylglycerol to PG. It requires a divalent metal cation cofactor.

Steps:
1. NADH + Dihydroxyacetone phosphate + Hydrogen Ion => NAD + Glycerol 3-phosphate; catalyst: Glycerol-3-phosphate dehydrogenase [NAD(+)], cytoplasmic (Gpd1)
2. Osbondoyl-CoA + Glycerol 3-phosphate => Coenzyme A + LPA(22:5(4Z,7Z,10Z,13Z,16Z)/0:0); catalyst: Glycerol-3-phosphate acyltransferase 1, mitochondrial (Gpam)
3. Clupanodonoyl-CoA + LPA(22:5(4Z,7Z,10Z,13Z,16Z)/0:0) => Coenzyme A + PA(22:5(4Z,7Z,10Z,13Z,16Z)/22:5(7Z,10Z,13Z,16Z,19Z)); catalyst: 1-acyl-sn-glycerol-3-phosphate acyltransferase epsilon (Agpat5)
4. Transport: PA(22:5(4Z,7Z,10Z,13Z,16Z)/22:5(7Z,10Z,13Z,16Z,19Z)) [Mitochondrial Outer Membrane] => PA(22:5(4Z,7Z,10Z,13Z,16Z)/22:5(7Z,10Z,13Z,16Z,19Z)) [Mitochondrial Inner Membrane]
5. Cytidine triphosphate + PA(22:5(4Z,7Z,10Z,13Z,16Z)/22:5(7Z,10Z,13Z,16Z,19Z)) => Pyrophosphate + CDP-DG(22:5(4Z,7Z,10Z,13Z,16Z)/22:5(7Z,10Z,13Z,16Z,19Z)); catalyst: Phosphatidate cytidylyltransferase 2 (Cds2); EC 2.7.7.41
6. CDP-DG(22:5(4Z,7Z,10Z,13Z,16Z)/22:5(7Z,10Z,13Z,16Z,19Z)) + Glycerol 3-phosphate => Cytidine monophosphate + PGP(22:5(4Z,7Z,10Z,13Z,16Z)/22:5(7Z,10Z,13Z,16Z,19Z)); catalyst: CDP-diacylglycerol--glycerol-3-phosphate 3-phosphatidyltransferase, mitochondrial (Pgs1); EC 2.7.8.5
7. Water + PGP(22:5(4Z,7Z,10Z,13Z,16Z)/22:5(7Z,10Z,13Z,16Z,19Z)) => Phosphate + PG(22:5(4Z,7Z,10Z,13Z,16Z)/22:5(7Z,10Z,13Z,16Z,19Z)); catalyst: Phosphatidylglycerophosphatase and protein-tyrosine phosphatase 1 (Ptpmt1)
8. CDP-DG(22:6(4Z,7Z,10Z,13Z,16Z,19Z)/18:2(9Z,12Z)) + PG(22:5(4Z,7Z,10Z,13Z,16Z)/22:5(7Z,10Z,13Z,16Z,19Z)) => Cytidine monophosphate + CL(22:5(4Z,7Z,10Z,13Z,16Z)/22:5(7Z,10Z,13Z,16Z,19Z)/22:6(4Z,7Z,10Z,13Z,16Z,19Z)/18:2(9Z,12Z)); catalyst: Cardiolipin synthase (CMP-forming) (Crls1)

Linked pathways:
Glycolysis via Dihydroxyacetone phosphate

Proteins:
Glycerol-3-phosphate acyltransferase 1, mitochondrial (Gpam, Q61586); Phosphatidylglycerophosphatase and protein-tyrosine phosphatase 1 (Ptpmt1, Q66GT5); CDP-diacylglycerol--glycerol-3-phosphate 3-phosphatidyltransferase, mitochondrial (Pgs1, Q8BHF7); Phosphatidate cytidylyltransferase 2 (Cds2, Q99L43); 1-acyl-sn-glycerol-3-phosphate acyltransferase epsilon (Agpat5, Q9D1E8); Cardiolipin synthase (CMP-forming) (Crls1, Q80ZM8); Glycerol-3-phosphate dehydrogenase [NAD(+)], cytoplasmic (Gpd1, P13707)

Metabolites:
CDP-DG(22:5(4Z,7Z,10Z,13Z,16Z)/22:5(7Z,10Z,13Z,16Z,19Z)); CDP-DG(22:6(4Z,7Z,10Z,13Z,16Z,19Z)/18:2(9Z,12Z)); CL(22:5(4Z,7Z,10Z,13Z,16Z)/22:5(7Z,10Z,13Z,16Z,19Z)/22:6(4Z,7Z,10Z,13Z,16Z,19Z)/18:2(9Z,12Z)); Clupanodonoyl-CoA; Coenzyme A; Cytidine monophosphate; Cytidine triphosphate; Dihydroxyacetone phosphate; Glycerol 3-phosphate; Hydrogen Ion; LPA(22:5(4Z,7Z,10Z,13Z,16Z)/0:0); NAD; NADH; Osbondoyl-CoA; PA(22:5(4Z,7Z,10Z,13Z,16Z)/22:5(7Z,10Z,13Z,16Z,19Z)); PG(22:5(4Z,7Z,10Z,13Z,16Z)/22:5(7Z,10Z,13Z,16Z,19Z)); PGP(22:5(4Z,7Z,10Z,13Z,16Z)/22:5(7Z,10Z,13Z,16Z,19Z)); Phosphate; Pyrophosphate; Water